nitrate reduction X (dissimilatory, periplasmic) in Escherichia albertii
Subsystem of Escherichia_albertii_Metacyc (JunGeng/Microbiota-D3), a genome-scale metabolic model of Escherichia albertii. It holds 3 reactions and 5 genes.

- 2 Cytochromes-C-Oxidized + UQH2 → 2 H+ + 2 A-REDUCED-TORY-PROTEIN + UQ in the system. ubiquinolmdash[NapC cytochrome] reductase, encoded by WP_000091303.1 or WP_059238337.1.
- nitrate + 2 H+ + 2 A-REDUCED-TORY-PROTEIN → nitrite + 2 Cytochromes-C-Oxidized + H2O in the system. nitrate reductase (cytochrome) (EC 1.9.6.1), encoded by napA [WP_000778050.1] or napB [WP_000835177.1].
- sn-glycerol 3-phosphate + UQ → glycerone phosphate + UQH2 in the system. aerobic glycerol 3-phosphate dehydrogenase (EC 1.1.5.3), encoded by glpD [WP_000448105.1].

Genes: WP_000091303.1, WP_059238337.1, napA, napB, glpD